cis-genanyl-CoA degradation in an organism or community that the file does not name
Subsystem of GCA_002222615.2 (dienerlab/2026_strain_course), a genome-scale metabolic model of an organism or community that the file does not name. It holds 4 reactions and 4 genes.

1. Acetate:CoA ligase (AMP-forming), EC 6.2.1.1
   ATP + CoA + Acetate => H+ + AMP + PPi + Acetyl-CoA  (cytosol)
   Genes: CP022412_2_1114
   KEGG R00235; MetaNetX MNXR95413

2. ATP:acetate adenylyltransferase, EC 6.2.1.1
   ATP + Acetate => PPi + Acetyl adenylate  (cytosol)
   Genes: CP022412_2_1114
   KEGG R00316; MetaNetX MNXR105307

3. acetyl adenylate:CoA acetyltransferase, EC 6.2.1.1
   CoA + Acetyl adenylate => H+ + AMP + Acetyl-CoA  (cytosol)
   Genes: CP022412_2_1114
   KEGG R00236; MetaNetX MNXR105304

4. geranoyl-CoA:carbon-dioxide ligase (ADP-forming), EC 6.4.1.5
   ATP + H2CO3 + Geranoyl-CoA <=> H+ + ADP + Phosphate + Isohexenyl-glutaconyl-CoA  (cytosol)
   Genes: CP022412_2_3059 or CP022412_2_3277 or CP022412_2_3464
   KEGG R03494; MetaNetX MNXR108209